v4.1.2 (Halion1/dFBA-Y.lipo): Transport, ER membrane to vacuolar membrane
Organism: Yarrowia lipolytica
7 reactions.

1. phosphatidate transport, ER membrane-vacuolar membrane (y103829)
   phosphatidate [endoplasmic reticulum membrane] <-> phosphatidate [vacuolar membrane]
   Note: Collapsed lipid metabolism

2. 1-phosphatidyl-1D-myo-inositol transport, ER membrane-vacuolar membrane (y103837)
   1-phosphatidyl-1D-myo-inositol [endoplasmic reticulum membrane] <-> 1-phosphatidyl-1D-myo-inositol [vacuolar membrane]
   Note: Collapsed lipid metabolism

3. phosphatidyl-L-serine transport, ER membrane-vacuolar membrane (y103845)
   phosphatidyl-L-serine [endoplasmic reticulum membrane] <-> phosphatidyl-L-serine [vacuolar membrane]
   Note: Collapsed lipid metabolism

4. phosphatidylethanolamine transport, vacuolar membrane-ER membrane (y103853)
   phosphatidylethanolamine [vacuolar membrane] <-> phosphatidylethanolamine [endoplasmic reticulum membrane]
   Note: Collapsed lipid metabolism

5. 1-phosphatidyl-1D-myo-inositol 3-phosphate transport, vacuolar membrane-ER membrane (y103861)
   1-phosphatidyl-1D-myo-inositol 3-phosphate [vacuolar membrane] <-> 1-phosphatidyl-1D-myo-inositol 3-phosphate [endoplasmic reticulum membrane]
   Note: Collapsed lipid metabolism

6. 1-phosphatidyl-1D-myo-inositol 3-phosphate transport, vacuolar membrane-Golgi membrane (y103941)
   1-phosphatidyl-1D-myo-inositol 3-phosphate [vacuolar membrane] <-> 1-phosphatidyl-1D-myo-inositol 3-phosphate [Golgi membrane]
   Note: Collapsed lipid metabolism

7. 1-phosphatidyl-1D-myo-inositol 3,5-bisphosphate transport, vacuolar membrane-cell envelope (y103949)
   1-phosphatidyl-1D-myo-inositol 3,5-bisphosphate [vacuolar membrane] <-> 1-phosphatidyl-1D-myo-inositol 3,5-bisphosphate [cell envelope]
   Note: Collapsed lipid metabolism